Transport, Nuclear in an organism or community that the file does not name
Subsystem of bin47.mdl (vicru93/Community-scale-metabolic-modelling-in-AD), a genome-scale metabolic model of an organism or community that the file does not name. It holds 3 reactions and 1 gene.
The model file names no subsystems; reactions are grouped by the subsystem or pathway that their identifiers have in BiGG, VMH, KEGG or MetaCyc, so a group may be only a fragment of its pathway.

reaction | equation | compartment | EC | gene rule | PMID
rxn05217_c0: Aspartate-H+ symport | L-Aspartate [extracellular space] + H+ [extracellular space] <=> L-Aspartate [cytosol] + H+ [cytosol] | several | - | bin47.fa_assembly.RAST.CDS.641 | -
rxn05297_c0: GLUt2 | L-Glutamate [extracellular space] + H+ [extracellular space] <=> L-Glutamate [cytosol] + H+ [cytosol] | several | - | bin47.fa_assembly.RAST.CDS.641 | -
rxn10832_c0: CoA transporter | CoA [extracellular space] => CoA [cytosol] | several | - | - | -